Alternate Carbon Metabolism in Achromobacter xylosoxidans
Subsystem of Achromobacter xylosoxidans GCA_001299415.1 (cristalzucsd/Achromobacter_xylosoxidans), a genome-scale metabolic model of Achromobacter xylosoxidans. It holds 170 reactions and 153 genes.
The model file names no subsystems; reactions are grouped by the subsystem or pathway that their identifiers have in BiGG, VMH, KEGG or MetaCyc, so a group may be only a fragment of its pathway.

- Alpha-D-Ribose 1-phosphate ⇌ Alpha-D-Ribose 5-phosphate in the cytoplasm. Phosphopentomutase (EC 5.4.2.7, 5.4.2.2), encoded by G_CUJ90870__46__1 [CUJ90870.1] or G_CUK03125__46__1 [CUK03125.1].
- Alpha-D-Ribose 5-phosphate + H2O → D-Ribose + Phosphate in the cytoplasm. Ribose 5-phosphate phosphatase, encoded by G_CUK20441__46__1 [CUK20441.1].
- D-Ribose + ATP → Alpha-D-Ribose 5-phosphate + H+ + ADP in the cytoplasm. Ribokinase (EC 2.7.1.15), encoded by G_CUJ87701__46__1 [CUJ87701.1].
- D-Ribulose 5-phosphate ⇌ D-Arabinose 5-phosphate in the cytoplasm. Arabinose-5-phosphate isomerase (EC 5.3.1.13), encoded by G_CUK09470__46__1 [CUK09470.1].
- NADP+ + H2O + Acetaldehyde → Acetate + 2 H+ + NADPH in the cytoplasm. Aldehyde dehydrogenase (acetaldehyde, NADP) (EC 1.2.1.4, 1.2.1.-, 1.2.1.5), encoded by G_CUJ91945__46__1 [CUJ91945.1] or G_CUK14719__46__1 [CUK14719.1] or G_CUK03558__46__1 [CUK03558.1] or G_CUJ99668__46__1 [CUJ99668.1] or G_CUK10898__46__1 [CUK10898.1].
- L-Rhamnose ⇌ L-Rhamnulose in the cytoplasm. L-rhamnose isomerase (EC 5.3.1.14), no gene assigned.
- ATP + L-Rhamnulose → H+ + ADP + L-Rhamnulose 1-phosphate in the cytoplasm. Rhamnulokinase (EC 2.7.1.5), no gene assigned.
- L-Rhamnulose 1-phosphate ⇌ Dihydroxyacetone phosphate + L-Lactaldehyde in the cytoplasm. Rhamnulose-1-phosphate aldolase (EC 4.1.2.19), encoded by G_CUJ92257__46__1 [CUJ92257.1].
- D-Tagatose 1,6-biphosphate ⇌ Dihydroxyacetone phosphate + Glyceraldehyde 3-phosphate in the cytoplasm. Tagatose-bisphosphate aldolase (EC 4.1.2.40), encoded by G_CUK06409__46__1 [CUK06409.1].
- Glycerol 3-phosphate + NADP+ ⇌ Dihydroxyacetone phosphate + H+ + NADPH in the cytoplasm. Glycerol-3-phosphate dehydrogenase (NADP) (EC 1.1.1.94), encoded by G_CUK09756__46__1 [CUK09756.1].
- Dihydroxyacetone phosphate + H2O → Phosphate + Dihydroxyacetone in the cytoplasm. Alkaline phosphatase (EC 3.1.3.2, 3.1.3.1), encoded by G_CUJ90339__46__1 [CUJ90339.1].
- Phosphoenolpyruvate + Dihydroxyacetone → Dihydroxyacetone phosphate + Pyruvate in the cytoplasm. Dihydroxyacetone phosphotransferase (EC 2.7.1.121), encoded by G_CUK19370__46__1 [CUK19370.1].
- L-Fuculose 1-phosphate ⇌ Dihydroxyacetone phosphate + L-Lactaldehyde in the cytoplasm. L-fuculose 1-phosphate aldolase (EC 4.1.2.17), encoded by G_CUK09935__46__1 [CUK09935.1].
- H+ + L-Lactaldehyde + NADH ⇌ NAD+ + (S)-Propane-1,2-diol in the cytoplasm. Lacaldehyde reductase (S-propane-1,2-diol forming) (EC 1.1.1.77), encoded by G_CUK10898__46__1 [CUK10898.1].
- NAD+ + L-Lactaldehyde + H2O → 2 H+ + L-Lactate + NADH in the cytoplasm. Lactaldehyde dehydrogenase (EC 1.2.1.22), encoded by G_CUK21434__46__1 [CUK21434.1] or G_CUK15049__46__1 [CUK15049.1] or G_CUK15049__46__1 [CUK15049.1] or G_CUK15049__46__1 [CUK15049.1] or G_CUJ82621__46__1 [CUJ82621.1] or G_CUK19457__46__1 [CUK19457.1] or G_CUK21917__46__1 [CUK21917.1] or G_CUK10907__46__1 [CUK10907.1].
- 2-dehydro-3-deoxy-L-rhamnonate ⇌ L-Lactaldehyde + Pyruvate in the cytoplasm. 2-keto-3-deoxy-L-rhamnonate aldolase, encoded by G_CUJ93412__46__1 [CUJ93412.1].
- H+ + L-Lactaldehyde + NADPH → NADP+ + (S)-Propane-1,2-diol in the cytoplasm. Lacaldehyde reductase (S-propane-1,2-diol forming), encoded by G_CUK06682__46__1 [CUK06682.1] or G_CUJ99873__46__1 [CUJ99873.1].
- Methylisocitrate ⇌ Succinate + Pyruvate in the cytoplasm. Methylisocitrate lyase (EC 4.1.3.30), encoded by G_CUJ83490__46__1 [CUJ83490.1] or G_CUJ83490__46__1 [CUJ83490.1].
- 2-dehydro-3-deoxy-D-arabinonate ⇌ Pyruvate + Glycolaldehyde in the cytoplasm. 2-dehydro-3-deoxy-D-arabinonate Aldolase, encoded by G_CUK20999__46__1 [CUK20999.1].
- 2-Dehydro-3-deoxy-D-galactonate 6-phosphate ⇌ Glyceraldehyde 3-phosphate + Pyruvate in the cytoplasm. 2-dehydro-3-deoxy-6-phosphogalactonate aldolase (EC 4.1.2.21, 4.1.2.55), encoded by G_CUK21862__46__1 [CUK21862.1].
- Glyceraldehyde 3-phosphate + H2O → D-Glyceraldehyde + Phosphate in the cytoplasm. Glyceraldehyde-3-phosphate phosphatase, encoded by G_CUK20441__46__1 [CUK20441.1].
- D-Glyceraldehyde + H+ + NADH ⇌ NAD+ + Glycerol in the cytoplasm. Alcohol dehydrogenase (glycerol) (EC 1.1.1.72, 1.1.1.21), encoded by G_CUK06682__46__1 [CUK06682.1].
- ATP + Glycerol → H+ + Glycerol 3-phosphate + ADP in the cytoplasm. Glycerol kinase (EC 2.7.1.30), encoded by G_CUK13838__46__1 [CUK13838.1] or G_CUJ94037__46__1 [CUJ94037.1].
- Glycerol 3-phosphate + H2O → Phosphate + Glycerol in the cytoplasm. Glycerol-3-phosphatase (EC 3.1.3.2, 3.1.3.21), encoded by G_CUJ90339__46__1 [CUJ90339.1].
- NAD+ + Glycerol → H+ + Dihydroxyacetone + NADH in the cytoplasm. Glycerol dehydrogenase (EC 1.1.1.6), encoded by G_CUJ91345__46__1 [CUJ91345.1].
- Propanoyl-CoA + Succinate → Propionate (n-C3:0) + Succinyl-CoA in the cytoplasm. Propanoyl-CoA: succinate CoA-transferase (EC 2.8.3.1), encoded by G_CUK07275__46__1 [CUK07275.1].
- ATP + Propionate (n-C3:0) + CoA → ADP + Phosphate + Propanoyl-CoA in the cytoplasm. Acetate-CoA ligase (ADP-forming) (EC 6.2.1.13), encoded by G_CUJ83754__46__1 [CUJ83754.1] or G_CUJ83771__46__1 [CUJ83771.1].
- Phosphate + Propanoyl-CoA → Propanoyl phosphate + CoA in the cytoplasm. Phosphate acetyltransferase (EC 2.3.1.8, 2.3.1.222), encoded by G_CUJ97321__46__1 [CUJ97321.1] or G_CUK06101__46__1 [CUK06101.1].
- Propanoyl phosphate + ADP ⇌ ATP + Propionate (n-C3:0) in the cytoplasm. Propionate kinase (EC 2.7.2.15), encoded by G_CUK06093__46__1 [CUK06093.1].
- Propanoyl-CoA + NADP+ ⇌ H+ + NADPH + Propenoyl-CoA in the cytoplasm. Propanoyl-CoA:NADP+ 2-oxidoreductase (EC 1.3.1.-, 1.3.1.84), encoded by G_CUK06682__46__1 [CUK06682.1].
- Propanoyl-CoA + H2O + Oxaloacetate → H+ + 2-Methylcitrate + CoA in the cytoplasm. 2-methylcitrate synthase (EC 2.3.3.5), encoded by G_CUJ83499__46__1 [CUJ83499.1].
- 2-Methylcitrate → Cis-2-Methylaconitate + H2O in the cytoplasm. 2-methylcitrate dehydratase (EC 4.2.1.79), encoded by G_CUJ83504__46__1 [CUJ83504.1].
- Cis-2-Methylaconitate + H2O ⇌ Methylisocitrate in the cytoplasm. 2-methylisocitrate dehydratase (EC 4.2.1.99), encoded by G_CUJ83504__46__1 [CUJ83504.1] or G_CUK22112__46__1 [CUK22112.1] or G_CUK22112__46__1 [CUK22112.1].
- D-Mannonate → 2-Dehydro-3-deoxy-D-gluconate + H2O in the cytoplasm. D-mannonate hydrolyase (EC 4.2.1.8), encoded by G_CUK14046__46__1 [CUK14046.1].
- 2-Dehydro-3-deoxy-D-gluconate + ATP → H+ + ADP + 2-Dehydro-3-deoxy-D-gluconate 6-phosphate in the cytoplasm. 2-dehydro-3-deoxygluconokinase (EC 2.7.1.45, 2.7.1.178), encoded by G_CUJ87169__46__1 [CUJ87169.1].
- D-Mannose 1-phosphate ⇌ D-Mannose 6-phosphate in the cytoplasm. Phosphomannomutase (EC 5.4.2.8), encoded by G_CUJ90870__46__1 [CUJ90870.1] or G_CUK03125__46__1 [CUK03125.1].
- D-Mannose 6-phosphate ⇌ D-Fructose 6-phosphate in the cytoplasm. Mannose-6-phosphate isomerase (EC 5.3.1.8), encoded by G_CUK18861__46__1 [CUK18861.1] or G_CUJ90830__46__1 [CUJ90830.1].
- NAD+ + D-Sorbitol 6-phosphate ⇌ H+ + D-Fructose 6-phosphate + NADH in the cytoplasm. Sorbitol-6-phosphate dehydrogenase (EC 1.1.1.140), encoded by G_CUJ91321__46__1 [CUJ91321.1].
- Allulose 6-phosphate ⇌ D-Fructose 6-phosphate in the cytoplasm. Allulose 6-phosphate epimerase (EC 5.1.3.-), encoded by G_CUK15007__46__1 [CUK15007.1].
- H2O + D-Fructose 6-phosphate → D-Fructose + Phosphate in the cytoplasm. D-fructose 6-phosphate phosphatase, encoded by G_CUK20441__46__1 [CUK20441.1].
- D-Glucose ⇌ D-Fructose in the cytoplasm. Xylose isomerase (EC 5.3.1.5), no gene assigned.
- D-Fructose + ATP → H+ + ADP + D-Fructose 6-phosphate in the cytoplasm. Hexokinase (D-fructose:ATP) (EC 2.7.1.1, 2.7.1.4), no gene assigned.
- H2O + D-Mannose 6-phosphate → Phosphate + D-Mannose in the cytoplasm. Mannose 6-phosphate phosphatase, encoded by G_CUK20441__46__1 [CUK20441.1].
- UDPglucose ⇌ UDPgalactose in the cytoplasm. UDPglucose 4-epimerase (EC 5.1.3.2), encoded by G_CUJ90885__46__1 [CUJ90885.1] or G_CUK03188__46__1 [CUK03188.1] or G_CUK21922__46__1 [CUK21922.1].
- 2-Phosphoglycolate + H2O → Glycolate + Phosphate in the cytoplasm. Phosphoglycolate phosphatase (EC 3.1.3.18), encoded by G_CUK15012__46__1 [CUK15012.1].
- Glycolate + 2-Demethylmenaquinone 8 → Glyoxylate + 2-Demethylmenaquinol 8 in the cytoplasm. Glycolate oxidase, encoded by G_CUJ81736__46__1 [CUJ81736.1] and G_CUJ81748__46__1 [CUJ81748.1] and G_CUJ81742__46__1 [CUJ81742.1].
- Glycolate + Ubiquinone-8 → Glyoxylate + Ubiquinol-8 in the cytoplasm. Glycolate oxidase, encoded by G_CUJ81736__46__1 [CUJ81736.1] and G_CUJ81748__46__1 [CUJ81748.1] and G_CUJ81742__46__1 [CUJ81742.1].
- Adenosine + H2O → D-Ribose + Adenine in the cytoplasm. Adenosine hydrolase (EC 3.2.2.8, 3.2.2.7, 3.2.2.1), encoded by G_CUK10471__46__1 [CUK10471.1].
- D-Glucose 1-phosphate ⇌ D-Glucose 6-phosphate in the cytoplasm. Phosphoglucomutase (EC 5.4.2.2, 5.4.2.8, 5.4.2.5), encoded by G_CUJ90870__46__1 [CUJ90870.1] or G_CUK03125__46__1 [CUK03125.1].
- D-Fructose 1-phosphate + ATP → H+ + ADP + D-Fructose 1,6-bisphosphate in the cytoplasm. Fructose-1-phosphate kinase (EC 2.7.1.56), no gene assigned.
- H2O + Alpha,alpha'-Trehalose 6-phosphate → Phosphate + Trehalose in the cytoplasm. Trehalose-phosphatase (EC 3.1.3.12), encoded by G_CUK06093__46__1 [CUK06093.1].
- H+ + 2,5-diketo-D-gluconate + NADPH → 2-Dehydro-L-gulonate + NADP+ in the cytoplasm. 2,5-diketo-D-gluconate reductase, encoded by G_CUK04384__46__1 [CUK04384.1] or G_CUK18775__46__1 [CUK18775.1].
- H+ + 2-Dehydro-L-gulonate + NADPH → D-Gluconate + NADP+ in the cytoplasm. 2-Dehydro-L-gulonate reductase to gluconate (NADPH), encoded by G_CUJ95897__46__1 [CUJ95897.1].
- ATP + D-Gluconate → H+ + ADP + 6-Phospho-D-gluconate in the cytoplasm. Gluconokinase (EC 2.7.1.12), no gene assigned.
- 6-Phospho-D-gluconate + H2O → Phosphate + D-Gluconate in the cytoplasm. Phosphogluconate phosphatase, encoded by G_CUK04810__46__1 [CUK04810.1].
- NAD+ + D-Gluconate ⇌ H+ + 5-Dehydro-D-gluconate + NADH in the cytoplasm. 5-keto-D-gluconate 5-reductase, encoded by G_CUK11686__46__1 [CUK11686.1] or G_CUJ85192__46__1 [CUJ85192.1].
- H+ + 5-Dehydro-D-gluconate + NADPH → D-Gluconate + NADP+ in the cytoplasm. 5-dehydro-D-gluconate reductase (EC 1.1.1.69), encoded by G_CUK11686__46__1 [CUK11686.1].
- H+ + 5-Dehydro-D-gluconate + NADPH → L-Idonate + NADP+ in the cytoplasm. L-indonate 5-dehydrogenase (NADP) (EC 1.1.1.264), encoded by G_CUK14079__46__1 [CUK14079.1].
- H+ + 5-Dehydro-D-gluconate + NADH ⇌ L-Idonate + NAD+ in the cytoplasm. L-idonate 5-dehydrogenase (EC 1.1.1.264, 1.1.1.366), encoded by G_CUK14079__46__1 [CUK14079.1].
- H+ + 2-Dehydro-L-gulonate + NADH → NAD+ + D-Gluconate in the cytoplasm. 2-Dehydro-L-gulonate reductase to gluconate (NADH), encoded by G_CUJ95897__46__1 [CUJ95897.1].
- H+ + 2-Dehydro-L-gulonate + NADPH → L-Idonate + NADP+ in the cytoplasm. 2-dehydro-L-gulonate reductase (NADPH), encoded by G_CUJ95897__46__1 [CUJ95897.1].
- H+ + 2-Dehydro-L-gulonate + NADH → L-Idonate + NAD+ in the cytoplasm. 2-dehydro-L-gulonate reductase (NADH), encoded by G_CUJ95897__46__1 [CUJ95897.1].
- L-Arabinose ⇌ L-Ribulose in the cytoplasm. L-arabinose isomerase (EC 5.3.1.4, 5.3.1.5), no gene assigned.
- ATP + L-Ribulose → H+ + ADP + L-Ribulose 5-phosphate in the cytoplasm. L-ribulokinase (L-ribulose) (EC 2.7.1.16), no gene assigned.
- L-Ribulose 5-phosphate ⇌ D-Xylulose 5-phosphate in the cytoplasm. L-ribulose-phosphate 4-epimerase (EC 5.1.3.4), encoded by G_CUK15982__46__1 [CUK15982.1].
- L-ascorbate-6-phosphate + H2O → 3-keto-L-gulonate-6-phosphate + H+ in the cytoplasm. L-ascorbate 6-phosphate lactonase (EC 3.1.1.-), no gene assigned.
- 3-keto-L-gulonate-6-phosphate + H+ → L-Xylulose 5-phosphate + CO2 in the cytoplasm. 3-keto-L-gulonate 6-phosphate decarboxylase (EC 4.1.1.85), no gene assigned.
- L-Xylulose 5-phosphate → L-Ribulose 5-phosphate in the cytoplasm. L-xylulose 5-phosphate 3-epimerase (EC 5.-.-.-, 5.1.3.22), no gene assigned.
- H2O + 2-Hydroxy-6-oxonona-2,4-diene-1,9-dioate → H+ + Succinate + 2-Oxopent-4-enoate in the cytoplasm. 2-hydroxy-6-ketonona-2,4-dienedioic acid hydrolase (EC 3.7.1.14), encoded by G_CUK10298__46__1 [CUK10298.1].
- H2O + 2-Oxopent-4-enoate → 4-Hydroxy-2-oxopentanoate in the cytoplasm. 2-oxopent-4-enoate hydratase (EC 4.2.1.80), encoded by G_CUJ99031__46__1 [CUJ99031.1] or G_CUJ93417__46__1 [CUJ93417.1].
- 2(alpha-D-Mannosyl-6-phosphate)-D-glycerate + H2O → (R)-Glycerate + D-Mannose 6-phosphate in the cytoplasm. 2-O-alpha-mannosyl-6-phosphate-D-glycerate hydrolase (EC 3.2.1.170), encoded by G_CUK03441__46__1 [CUK03441.1].
- H+ + 2-Hydroxy-3-oxopropanoate + NADH ⇌ NAD+ + (R)-Glycerate in the cytoplasm. Tartronate semialdehyde reductase (EC 1.1.1.60), encoded by G_CUK18121__46__1 [CUK18121.1].
- N-Acetyl-D-mannosamine 6-phosphate ⇌ N-Acetyl-D-glucosamine 6-phosphate in the cytoplasm. N-acetylmannosamine 6-phosphate epimerase (EC 5.1.3.9), encoded by G_CUK14586__46__1 [CUK14586.1].
- N-Acetyl-D-glucosamine 6-phosphate + H2O → Acetate + D-Glucosamine 6-phosphate in the cytoplasm. N-acetylglucosamine-6-phosphate deacetylase (EC 3.5.1.25), no gene assigned.
- H2O + D-Glucosamine 6-phosphate → Ammonium + D-Fructose 6-phosphate in the cytoplasm. Glucosamine-6-phosphate deaminase (EC 3.5.99.6), no gene assigned.
- 2-Oxoglutarate + O2 + Taurine → H+ + Sulfite + Aminoacetaldehyde + Succinate + CO2 in the cytoplasm. Taurine dioxygenase (EC 1.14.11.17), encoded by G_CUK11162__46__1 [CUK11162.1].
- H2O + Maltotriose → Maltose + D-Glucose in the cytoplasm. Maltodextrin glucosidase (maltotriose) (EC 3.2.1.20), encoded by G_CUJ88471__46__1 [CUJ88471.1].
- Acetyl-CoA + D-Glucose ⇌ 6-Acetyl-D-glucose + CoA in the cytoplasm. D-glucose O-acetyltransferase (EC 2.3.1.79), encoded by G_CUK01127__46__1 [CUK01127.1].
- Maltose + Maltopentaose → D-Glucose + Maltohexaose in the cytoplasm. Amylomaltase (maltopentaose) (EC 2.4.1.25), encoded by G_CUJ91616__46__1 [CUJ91616.1].
- Maltohexaose + H2O → D-Glucose + Maltopentaose in the cytoplasm. Maltodextrin glucosidase (maltohexaose) (EC 3.2.1.20), encoded by G_CUJ88471__46__1 [CUJ88471.1].
- Maltopentaose + H2O → D-Glucose + Maltotetraose in the cytoplasm. Maltodextrin glucosidase (maltopentaose) (EC 3.2.1.20, 3.2.1.74), encoded by G_CUJ88471__46__1 [CUJ88471.1].
- Maltose + Maltotetraose → D-Glucose + Maltopentaose in the cytoplasm. Amylomaltase (maltotetraose) (EC 2.4.1.25), encoded by G_CUJ91616__46__1 [CUJ91616.1].
- Maltose + Maltohexaose → D-Glucose + Maltoheptaose in the cytoplasm. Amylomaltase (maltohexaose) (EC 2.4.1.25), encoded by G_CUJ91616__46__1 [CUJ91616.1].
- H2O + Maltoheptaose → D-Glucose + Maltohexaose in the cytoplasm. Maltodextrin glucosidase (maltoheptaose) (EC 3.2.1.20), encoded by G_CUJ88471__46__1 [CUJ88471.1].
- Maltose + Maltotriose → D-Glucose + Maltotetraose in the cytoplasm. Amylomaltase (maltotriose) (EC 2.4.1.25), encoded by G_CUJ91616__46__1 [CUJ91616.1].
- Acetyl-CoA + Maltose ⇌ Acetyl-maltose + CoA in the cytoplasm. Maltose O-acetyltransferase (EC 2.3.1.79), encoded by G_CUK01127__46__1 [CUK01127.1].
- N-Acetylneuraminate → N-Acetyl-D-mannosamine + Pyruvate in the cytoplasm. N-Acetylneuraminate lyase (EC 4.1.3.3), encoded by G_CUK20999__46__1 [CUK20999.1].
- NAD+ + D-Malate → Pyruvate + NADH + CO2 in the cytoplasm. Malate decarboxylating oxidoreductase (decarboxylating) (EC 1.1.1.83), encoded by G_CUK22306__46__1 [CUK22306.1].
- H2O + UDPgalactose → Alpha-D-Galactose 1-phosphate + 2 H+ + UMP in the periplasm. UDPgalactose pyrophosphohydrolase (EC 3.6.1.45), encoded by G_CUK13070__46__1 [CUK13070.1].
- H2O + UDP-N-acetyl-D-glucosamine → 2 H+ + N-Acetyl-D-glucosamine 1-phosphate + UMP in the periplasm. UDP-N-acetyl-D-glucosamine pyrophosphohydrolase (periplasm) (EC 3.6.1.45), encoded by G_CUK13070__46__1 [CUK13070.1].
- H2O + UDP-N-acetyl-D-galactosamine → 2 H+ + N-Acetyl-D-galactosamine 1-phosphate + UMP in the periplasm. UDP-N-acetyl-D-galactosamine pyrophosphohydrolase (periplasm) (EC 3.6.1.45), encoded by G_CUK13070__46__1 [CUK13070.1].
- H2O + UDP-D-glucuronate → 2 H+ + D-Glucuronate 1-phosphate + UMP in the periplasm. UDP-D-glucuronate pyrophosphohydrolase (periplasm), encoded by G_CUK13070__46__1 [CUK13070.1].
- Alpha-D-Ribose 1-phosphate + ATP → H+ + D-Ribose 1,5-bisphosphate + ADP in the cytoplasm. Ribose 1-phosphokinase, no gene assigned.
- ATP + 3-Dehydro-L-gulonate → 3-keto-L-gulonate-6-phosphate + H+ + ADP in the cytoplasm. 3-keto-L-gulonate kinase (EC 2.7.1.53), encoded by G_CUK13838__46__1 [CUK13838.1].
- D-Allose + ATP → H+ + ADP + D-Allose 6-phosphate in the cytoplasm. Allose kinase (EC 2.7.1.55), encoded by G_CUJ88302__46__1 [CUJ88302.1].
- D-Allose 6-phosphate ⇌ Allulose 6-phosphate in the cytoplasm. Allose 6-phosphate isomerase (EC 5.3.1.6), encoded by G_CUJ81219__46__1 [CUJ81219.1].
- H+ + (S)-Methylmalonyl-CoA → Propanoyl-CoA + CO2 in the cytoplasm. Methylmalonyl-CoA decarboxylase (EC 4.1.1.9, 4.1.1.41), encoded by G_CUK22946__46__1 [CUK22946.1].
- H2O + Glycerol 2-phosphate → Glycerol + Phosphate in the periplasm. Glycerol 2-phosphate phosphatase (periplasmic) (EC 3.1.3.19), encoded by G_CUJ82290__46__1 [CUJ82290.1].
- NADP+ + H2O + Propanal → 2 H+ + Propionate (n-C3:0) + NADPH in the cytoplasm. Aldehyde dehydrogenase (propanal, NADP), encoded by G_CUJ91945__46__1 [CUJ91945.1] or G_CUK03558__46__1 [CUK03558.1] or G_CUK15049__46__1 [CUK15049.1] or G_CUK15049__46__1 [CUK15049.1] or G_CUK15049__46__1 [CUK15049.1] or G_CUJ82621__46__1 [CUJ82621.1] or G_CUK19457__46__1 [CUK19457.1] or G_CUK16313__46__1 [CUK16313.1] or G_CUK21917__46__1 [CUK21917.1] or G_CUK10907__46__1 [CUK10907.1].
- 2-Oxobutanoate + CoA → Propanoyl-CoA + Formate in the cytoplasm. 2-Oxobutanoate formate lyase (EC 2.3.1.54), no gene assigned.
- Oxalate + Formyl-CoA(4-) ⇌ Oxalyl-CoA + Formate in the cytoplasm. Formyl-CoA Transferase (EC 2.8.3.16), encoded by G_CUK14566__46__1 [CUK14566.1].
- H+ + Oxalyl-CoA → Formyl-CoA(4-) + CO2 in the cytoplasm. Oxalyl-CoA decarboxylase (EC 4.1.1.8), encoded by G_CUJ88592__46__1 [CUJ88592.1].
- 6-Phospho-beta-D-glucosyl-(1,4)-D-glucose + H2O → D-Glucose + D-Glucose 6-phosphate in the cytoplasm. 6-phospho-beta-glucosidase, no gene assigned.
- D-tartrate → H2O + Oxaloacetate in the cytoplasm. D(-)-tartrate dehydratase (EC 4.2.1.81), encoded by G_CUJ87932__46__1 [CUJ87932.1].
- NAD+ + L-Galactonate → H+ + D-Tagaturonate + NADH in the cytoplasm. L-galactonate oxidoreductase (EC 1.1.1.), encoded by G_CUK06682__46__1 [CUK06682.1] or G_CUK14079__46__1 [CUK14079.1] or G_CUJ99873__46__1 [CUJ99873.1].
- ATP + L-Xylulose → H+ + L-Xylulose 5-phosphate + ADP in the cytoplasm. L-xylulokinase (EC 2.7.1.53), encoded by G_CUK13838__46__1 [CUK13838.1].
- Cyclic diguanosine monophosphate + H2O → H+ + 5-Phosphoguanylyl(3->5)guanosine in the cytoplasm. 3,5-cyclic-nucleotide phosphodiesterase, encoded by G_CUK02812__46__1 [CUK02812.1] or G_CUK15845__46__1 [CUK15845.1] or G_CUK04705__46__1 [CUK04705.1] or G_CUK13641__46__1 [CUK13641.1].
- NAD+ + Phenylacetaldehyde + H2O ⇌ 2 H+ + Phenylacetic acid + NADH in the cytoplasm. Aldehyde dehydrogenase (phenylacetaldehyde, NAD) (EC 1.2.1.5, 1.2.1.39), encoded by G_CUK22332__46__1 [CUK22332.1].
- Phenylacetic acid + ATP + CoA → Phenylacetyl-CoA + Diphosphate + AMP in the cytoplasm. Phenylacetate-CoA ligase (EC 6.2.1.30), encoded by G_CUJ82600__46__1 [CUJ82600.1].
- H+ + Phenylacetyl-CoA + O2 + NADPH → NADP+ + H2O + Ring 1,2-epoxyphenylacetyl-CoA in the cytoplasm. Ring 1,2-phenylacetyl-CoA epoxidase (NADPH), encoded by G_CUJ82655__46__1 [CUJ82655.1].
- Ring 1,2-epoxyphenylacetyl-CoA ⇌ 2-oxepin-2(3H)-ylideneacetyl-CoA in the cytoplasm. Ring 1,2-epoxyphenylacetyl-CoA isomerase (oxepin-CoA forming), encoded by G_CUJ82614__46__1 [CUJ82614.1].
- NADP+ + 2 H2O + 2-oxepin-2(3H)-ylideneacetyl-CoA → 2 H+ + 3-oxo-5,6-dehydrosuberyl-CoA + NADPH in the cytoplasm. Oxepin-CoA hydrolase/ 3-oxo-5,6-dehydrosuberyl-CoA semialdehyde dehydrogenase (NADP+), encoded by G_CUJ90914__46__1 [CUJ90914.1].
- 3-oxo-5,6-dehydrosuberyl-CoA + CoA → Acetyl-CoA + 2,3-dehydroadipyl-CoA in the cytoplasm. 3-oxo-5,6-dehydrosuberyl-CoA thiolase (EC 2.3.1.223), encoded by G_CUJ82614__46__1 [CUJ82614.1] and G_CUJ93572__46__1 [CUJ93572.1].
- H2O + 2,3-dehydroadipyl-CoA ⇌ (3S)-3-Hydroxyadipyl-CoA in the cytoplasm. 2,3-dehydroadipyl-CoA hydratase (EC 4.2.1.17), encoded by G_CUK14604__46__1 [CUK14604.1] or G_CUK14593__46__1 [CUK14593.1] or G_CUK17100__46__1 [CUK17100.1] or G_CUJ87943__46__1 [CUJ87943.1] or G_CUJ87760__46__1 [CUJ87760.1] or G_CUK15890__46__1 [CUK15890.1] or G_CUJ99531__46__1 [CUJ99531.1] or G_CUK20023__46__1 [CUK20023.1] or G_CUJ94359__46__1 [CUJ94359.1] or G_CUJ90647__46__1 [CUJ90647.1] or G_CUJ90471__46__1 [CUJ90471.1] or G_CUK06703__46__1 [CUK06703.1].
- NAD+ + (3S)-3-Hydroxyadipyl-CoA ⇌ H+ + 3-Oxoadipyl-CoA + NADH in the cytoplasm. 3-hydroxyadipyl-CoA dehydrogenase (NAD+) (EC 1.1.1.35, 1.1.1.157), encoded by G_CUJ91329__46__1 [CUJ91329.1] or G_CUK10362__46__1 [CUK10362.1] or G_CUK14559__46__1 [CUK14559.1] or G_CUK15806__46__1 [CUK15806.1] or G_CUJ90631__46__1 [CUJ90631.1] or G_CUK23082__46__1 [CUK23082.1].
- Acetyl-CoA + Acetoacetate → Acetate + Acetoacetyl-CoA in the cytoplasm. Acetyl-CoA:acetoacetyl-CoA transferase (EC 2.8.3.9, 2.8.3.8), encoded by G_CUJ83684__46__1 [CUJ83684.1] and G_CUJ83676__46__1 [CUJ83676.1].
- Acetyl-CoA + Butyrate (n-C4:0) → Acetate + Butanoyl-CoA in the cytoplasm. Acetyl-CoA:butyrate-CoA transferase (EC 2.8.3.8), encoded by G_CUJ83684__46__1 [CUJ83684.1] and G_CUJ83676__46__1 [CUJ83676.1].
- Acetyl-CoA + Hexanoate (n-C6:0) → Acetate + Hexanoyl-CoA (n-C6:0CoA) in the cytoplasm. Acetyl-CoA:hexanoate-CoA transferase (EC 2.8.3.8), encoded by G_CUJ83684__46__1 [CUJ83684.1] and G_CUJ83676__46__1 [CUJ83676.1].
- Phenylacetyl-CoA + H2O → H+ + Phenylacetic acid + CoA in the cytoplasm. Phenylacetyl-CoA thioesterase, encoded by G_CUJ82606__46__1 [CUJ82606.1].
- D-Xylonate ⇌ H2O + 2-dehydro-3-deoxy-D-arabinonate in the cytoplasm. D-xylonate dehydratase, encoded by G_CUK18150__46__1 [CUK18150.1].
- 1-O-methyl-Beta-D-glucuronate + H2O → D-Glucuronate + Methanol in the cytoplasm. 1-O-Methyl-Beta-D-glucuronidase, no gene assigned.
- D-Glucuronate ⇌ D-Fructuronate in the cytoplasm. Glucuronate isomerase (D-glucuronate) (EC 5.3.1.12), no gene assigned.
- NAD+ + D-Mannonate ⇌ H+ + D-Fructuronate + NADH in the cytoplasm. Mannonate oxidoreductase (EC 1.1.1.57), encoded by G_CUK14038__46__1 [CUK14038.1] or G_CUK03490__46__1 [CUK03490.1].
- O2 + Myo-Inositol ⇌ H+ + D-Glucuronate + H2O in the cytoplasm. Myo-Inositol:oxygen oxidoreductase (EC 1.13.99.1), no gene assigned.
- Glycerol 2-phosphate + H2O → Phosphate + Glycerol in the cytoplasm. Glycerol-2-phosphate phosphatase (EC 3.1.3.19), encoded by G_CUK20812__46__1 [CUK20812.1].
- NAD+ + Cholate c → H+ + 3?,12?-dihydroxy-7-oxo-5?-cholan-24-oate + NADH in the cytoplasm. 7-?-hydroxysteroid dehydrogenase, encoded by G_CUK10478__46__1 [CUK10478.1].
- Phenylhydantoin + H2O → Phenylureidoacetic acid in the cytoplasm. Phenylhydantoinase, encoded by G_CUK02641__46__1 [CUK02641.1].
- Diacetylchitobiose-6-phosphate + H2O → Acetate + N-monoacetylchitobiose 6'-phosphate in the cytoplasm. Chito-oligosaccharide mono-deacetylase, encoded by G_CUJ83384__46__1 [CUJ83384.1].
- H+ + Curcumin + NADPH → NADP+ + Dihydrocurcumin in the cytoplasm. NADPH-dependent curcumin reductase, encoded by G_CUK01203__46__1 [CUK01203.1].
- H+ + NADPH + Dihydrocurcumin → NADP+ + Tetrahydrocurcumin in the cytoplasm. NADPH-dependent dihydrocurcumin reductase, encoded by G_CUK01203__46__1 [CUK01203.1].
- L-rhamnonate ⇌ 2-dehydro-3-deoxy-L-rhamnonate + H2O in the cytoplasm. L-rhamnonate dehydratase, encoded by G_CUK21448__46__1 [CUK21448.1].
- NAD+ + 3-Hydroxypropanal + H2O → 2 H+ + NADH + 3-Hydroxypropanoate in the cytoplasm. 3-Hydroxypropanal Dehydrogenase, encoded by G_CUK19457__46__1 [CUK19457.1].
- FAD + Isovaleryl-CoA → FADH2 + 3-Methylbut-2-enoyl-CoA in the cytoplasm. 3-Methylbutanoyl-CoA:(acceptor) 2,3-oxidoreductase (EC 1.3.8.4, 1.3.8.7, 1.3.99.10), encoded by G_CUK12091__46__1 [CUK12091.1].
- H2O + 2-hydroxy-6-ketononatrienedioate → H+ + Fumarate + 2-Oxopent-4-enoate in the cytoplasm. 2-hydroxy-6-ketononotrienedioate hydrolase (EC 3.7.1.14), no gene assigned.
- 2 Reduced glutathione + 2-hydroxyethyldisulfide → 2 Mercaptoethanol + Oxidized glutathione in the cytoplasm. 2-hydroxyethyldisulfide reductase, encoded by G_CUK01428__46__1 [CUK01428.1].
- Methylphosphonic acid + ATP → ?-D-ribose-1-methylphosphonate-5-triphosphate + Adenine in the cytoplasm. ?-D-ribose 1-methylphosphonate 5-triphosphate synthase, encoded by G_CUK06354__46__1 [CUK06354.1].
- ?-D-ribose-1-methylphosphonate-5-triphosphate + H2O → H+ + ?-D-ribose-1-methylphosphonate 5-phosphate + Diphosphate in the cytoplasm. RPnTP hydrolase, encoded by G_CUK06384__46__1 [CUK06384.1].
- ?-D-ribose-1-methylphosphonate 5-phosphate → 5-phospho-?-D-ribose 1,2-cyclic phosphate + Methane in the cytoplasm. Carbon-phosphorous lyase, encoded by G_CUK06363__46__1 [CUK06363.1].
- H2O + 3-Phosphohydroxypyruvate → Phosphate + Hydroxypyruvate in the cytoplasm. 3-phosphohydroxypyruvate phosphatase, encoded by G_CUJ82691__46__1 [CUJ82691.1].
- H+ + Hydroxypyruvate + NADPH → NADP+ + (R)-Glycerate in the cytoplasm. Hydroxypyruvate reductase (NADPH) (EC 1.1.1.79, 1.1.1.81), encoded by G_CUK11433__46__1 [CUK11433.1] or G_CUK14981__46__1 [CUK14981.1] or G_CUK14351__46__1 [CUK14351.1] or G_CUK14251__46__1 [CUK14251.1] or G_CUK18102__46__1 [CUK18102.1] or G_CUK15587__46__1 [CUK15587.1] or G_CUJ99635__46__1 [CUJ99635.1] or G_CUJ95897__46__1 [CUJ95897.1] or G_CUJ93458__46__1 [CUJ93458.1] or G_CUJ93145__46__1 [CUJ93145.1].
- H+ + Hydroxypyruvate + NADH → NAD+ + (R)-Glycerate in the cytoplasm. Hydroxypyruvate reductase (NADH) (EC 1.1.1.26, 1.1.1.29, 1.1.1.81), encoded by G_CUK11433__46__1 [CUK11433.1] or G_CUK14981__46__1 [CUK14981.1] or G_CUK14351__46__1 [CUK14351.1] or G_CUK14251__46__1 [CUK14251.1] or G_CUK18102__46__1 [CUK18102.1] or G_CUK15587__46__1 [CUK15587.1] or G_CUJ99635__46__1 [CUJ99635.1] or G_CUJ95897__46__1 [CUJ95897.1] or G_CUJ93458__46__1 [CUJ93458.1] or G_CUJ93145__46__1 [CUJ93145.1].
- Hydroxypyruvate ⇌ 2-Hydroxy-3-oxopropanoate in the cytoplasm. Hydroxypyruvate isomerase (EC 5.3.1.22), encoded by G_CUK10004__46__1 [CUK10004.1] or G_CUK10004__46__1 [CUK10004.1].
- 2-hydroxycyclohepta-1,4,6-triene-1-carboxyl-CoA + H2O → 2-hydroxycyclohepta-1,4,6-triene-1-carboxylate + CoA in the cytoplasm. 2-hydroxycyclohepta-1,4,6-triene-1-carboxyl-CoA thioesterase, encoded by G_CUJ83563__46__1 [CUJ83563.1].
- H+ + O2 + 3-hydroxycinnamic acid + NADH → 2,3-dihydroxicinnamic acid + NAD+ + H2O in the cytoplasm. 3-hydroxycinnamate hydroxylase (EC 1.14.13.127), encoded by G_CUJ88147__46__1 [CUJ88147.1].
- H+ + O2 + 3-(3-hydroxy-phenyl)propionate + NADH → 3-(2,3-Dihydroxyphenyl)propanoate + NAD+ + H2O in the cytoplasm. 3-(3-hydroxy-phenyl)propionate hydroxylase (EC 1.14.13.127), encoded by G_CUJ88147__46__1 [CUJ88147.1].
- H+ + 3-Hydroxypropanal + NADPH ⇌ 1,3-Propanediol + NADP+ in the cytoplasm. 1,3-propanediol dehydrogenase, encoded by G_CUK23373__46__1 [CUK23373.1] or G_CUK23408__46__1 [CUK23408.1].
- D-Galactonate → H2O + 2-Dehydro-3-deoxy-D-galactonate in the cytoplasm. Galactonate dehydratase (EC 4.2.1.140, 4.2.1.6), encoded by G_CUK21857__46__1 [CUK21857.1].
- ATP + 2-Dehydro-3-deoxy-D-galactonate → H+ + ADP + 2-Dehydro-3-deoxy-D-galactonate 6-phosphate in the cytoplasm. 2-dehydro-3-deoxygalactonokinase (EC 2.7.1.58, 2.7.1.178), encoded by G_CUK21867__46__1 [CUK21867.1].
- H2O + UDPglucose → 2 H+ + D-Glucose 1-phosphate + UMP in the periplasm. UDPglucose pyrophosphohydrolase (EC 3.6.1.8, 3.6.1.45, 3.6.1.9), encoded by G_CUK01849__46__1 [CUK01849.1].
- H+ + 2,5-diketo-D-gluconate + NADH → NAD+ + 5-Dehydro-D-gluconate in the cytoplasm. 2,5-diketo-D-gluconate reductase (NADH), encoded by G_CUJ95897__46__1 [CUJ95897.1].
- D-Galactarate → 5-Dehydro-4-deoxy-D-glucarate + H2O in the cytoplasm. Galactarate dehydratase (EC 4.2.1.42), encoded by G_CUJ98560__46__1 [CUJ98560.1].
- 5-Dehydro-4-deoxy-D-glucarate → 2-Hydroxy-3-oxopropanoate + Pyruvate in the cytoplasm. 5-dehydro-4-deoxyglucarate aldolase (EC 4.1.2.20), encoded by G_CUJ93488__46__1 [CUJ93488.1].
- H+ + 2,5-diketo-D-gluconate + NADPH → NADP+ + 5-Dehydro-D-gluconate in the cytoplasm. 2,5-diketo-D-gluconate reductase (NADPH) (EC 1.1.1.215), encoded by G_CUJ95897__46__1 [CUJ95897.1].
- NAD+ + Galactitol 1-phosphate ⇌ H+ + D-Tagatose 6-phosphate + NADH in the cytoplasm. Galactitol-1-phosphate dehydrogenase (EC 1.1.1.251), encoded by G_CUK14079__46__1 [CUK14079.1].
- D-Altronate → 2-Dehydro-3-deoxy-D-gluconate + H2O in the cytoplasm. Altronate hydrolase (EC 4.2.1.7), encoded by G_CUJ98560__46__1 [CUJ98560.1].
- 2 Deoxy D glucose 6 phosphate + H2O → Phosphate + 2 Deoxy D glucose in the cytoplasm. 2 deoxyglucose 6 phosphatase (EC 3.1.3.68), encoded by G_CUK20441__46__1 [CUK20441.1].
- D-Erythrose 4-phosphate + H2O → Phosphate + D-erythrose in the cytoplasm. Erythrose-4-phosphate phosphatase, encoded by G_CUK20441__46__1 [CUK20441.1].
- D-Ribulose 5-phosphate + H2O → D-Ribulose + Phosphate in the cytoplasm. Ribulose-5-Phosphate Phosphatase, encoded by G_CUK20441__46__1 [CUK20441.1].
- D-Fructose 1-phosphate + H2O → D-Fructose + Phosphate in the cytoplasm. D-fructose 1-phosphate phosphatase, encoded by G_CUK20441__46__1 [CUK20441.1].
- Sulpholactaldehyde + H+ + NADH → NAD+ + 2,3-Dihydroxypropane-1-sulfonate in the cytoplasm. 3-sulfolactaldehyde reductase, encoded by G_CUK01578__46__1 [CUK01578.1].
- H+ + O2 + Phenylpropanoate + NADH → NAD+ + Cis-3-(3-carboxyethyl)-3,5-cyclohexadiene-1,2-diol in the cytoplasm. Phenylpropanoate Dioxygenase (EC 1.14.12.19), encoded by G_CUJ87279__46__1 [CUJ87279.1] and G_CUK17153__46__1 [CUK17153.1] and G_CUJ99045__46__1 [CUJ99045.1].
- NAD+ + Cis-3-(3-carboxyethyl)-3,5-cyclohexadiene-1,2-diol → H+ + 3-(2,3-Dihydroxyphenyl)propanoate + NADH in the cytoplasm. 2,3-dihydroxyphenylpropionate dehydrogenase (EC 1.3.1.87), encoded by G_CUK10478__46__1 [CUK10478.1].
- H+ + O2 + Trans-Cinnamate + NADH → NAD+ + Cis-3-(3-carboxyethenyl)-3,5-cyclohexadiene-1,2-diol in the cytoplasm. Cinnamate dioxygenase (EC 1.14.12.19), encoded by G_CUJ87279__46__1 [CUJ87279.1] and G_CUK17153__46__1 [CUK17153.1] and G_CUJ99045__46__1 [CUJ99045.1].
- NAD+ + Cis-3-(3-carboxyethenyl)-3,5-cyclohexadiene-1,2-diol → H+ + 2,3-dihydroxicinnamic acid + NADH in the cytoplasm. 2,3-dihydroxycinnamate dehydrogenase (EC 1.3.1.87), encoded by G_CUK10478__46__1 [CUK10478.1].
- 3,4-dihydroxyphenylacetyl-CoA + H2O → H+ + 3-4-Dihydroxyphenylacetate + CoA in the cytoplasm. Hydroxyphenylacetyl-CoA thioesterase, encoded by G_CUJ82606__46__1 [CUJ82606.1].
- H+ + NADPH + D-Lactaldehyde → (R)-Propane-1,2-diol + NADP+ in the cytoplasm. Propane-1,2-diol:NADP+ 1-oxidoreductase (EC 1.1.1), encoded by G_CUJ91945__46__1 [CUJ91945.1].
- Gamma-glutamyl-gamma aminobutyric acid + H2O → L-Glutamate + 4-Aminobutanoate in the cytoplasm. Gamma-glutamyl-gamma-aminobutyric acid hydrolase (EC 3.5.1.94), no gene assigned.
- ATP + L-Glutamate + Putrescine → H+ + ADP + Phosphate + Gamma-glutamyl-putrescine in the cytoplasm. Gamma glutamyl putrescine synthase (EC 6.3.1.11), encoded by G_CUK10917__46__1 [CUK10917.1].
- O2 + Gamma-glutamyl-putrescine + H2O → Ammonium + Hydrogen peroxide + Gamma-glutamyl-gamma-butyraldehyde in the cytoplasm. Gamma glutamyl putrescine oxidase, encoded by G_CUK21413__46__1 [CUK21413.1].
- NADP+ + H2O + Gamma-glutamyl-gamma-butyraldehyde ⇌ Gamma-glutamyl-gamma aminobutyric acid + 2 H+ + NADPH in the cytoplasm. Gamma-glutamyl-gamma aminobutyric acid dehydrogenase (EC 1.2.1.-), encoded by G_CUK21434__46__1 [CUK21434.1] or G_CUK15049__46__1 [CUK15049.1] or G_CUK15049__46__1 [CUK15049.1] or G_CUK15049__46__1 [CUK15049.1] or G_CUJ82621__46__1 [CUJ82621.1] or G_CUK19457__46__1 [CUK19457.1] or G_CUK21917__46__1 [CUK21917.1] or G_CUK10907__46__1 [CUK10907.1].